EMBL GEMs Enterococcus faecium DO, a genome-scale metabolic model of Enterococcus faecium DO: subsystems with one or two reactions
The model file names no subsystems; reactions are grouped by the subsystem or pathway that their identifiers have in BiGG, VMH, KEGG or MetaCyc, so a group may be only a fragment of its pathway.

Benzoate degradation
- CoA + 3-Oxoadipyl-CoA => Acetyl-CoA + Succinyl-CoA in the cytosol. 3-oxoadipyl-CoA thiolase (EC 2.3.1.174), encoded by YP_006375678.1.

Tyrosine metabolism
- 5-Carboxymethyl-2-hydroxymuconate => 5-Carboxy-2-oxohept-3-enedioate in the cytosol. 5 carboxymethyl 2 hydroxymuconate delta isomerase (EC 5.3.3.10), no gene assigned.

Aminosugars metabolism
- N-Acetyl-D-glucosamine 6-phosphate <=> N-Acetyl-D-glucosamine 1-phosphate in the cytosol. Phosphoacetylglucosamine mutase (EC 5.4.2.3), no gene assigned.

Carbohydrate Metabolism
- (S)-2-Acetolactate + H+ => CO2 + R Acetoin in the cytosol. Acetolactate decarboxylase (EC 4.1.1.5), encoded by YP_006376365.1.

Vitamins & Cofactor Biosynthesis
- Acyl carrier protein + H2O => Apoprotein + H+ + Pantetheine 4'-phosphate in the cytosol. [acyl-carrier-protein] phosphodiesterase (EC 3.1.4.14), encoded by YP_006376930.1.

Pyruvate Met
- Acetyl phosphate + H2O => Acetate + H+ + Phosphate in the cytosol. Acylphosphatase (2) (EC 3.6.1.7), encoded by YP_006376517.1.

Nucleotides
- DAMP + DATP <=> 2 DADP in the cytosol. Adenylate kinase (d form), encoded by YP_006374685.1.

Purine metabolism (De novo)
- 5-amino-1-(5-phospho-D-ribosyl)imidazole + ATP + CO2 + H2O => 5-amino-1-(5-phospho-D-ribosyl)imidazole-4-carboxylate + ADP + 2 H+ + Phosphate in the cytosol. Phosphoribosylaminoimidazole carboxylase  ATP dependent, encoded by YP_006375808.1 and YP_006375809.1.

Glycerolipid metabolism
- D-Glyceraldehyde + H+ + NADPH => Glycerol + NADP+ in the cytosol. Alcohol dehydrogenase  glycerol  NADP (EC 1.1.1.72), encoded by YP_006377042.1.
- ATP + Dihydroxyacetone => ADP + Dihydroxyacetone phosphate + H+ in the cytosol. Dihydroxyacetone kinase (EC 2.7.1.29), encoded by YP_006375009.1.

Histidine metabolism
- Allantoate + H2O <=> (-)-Ureidoglycolate + Urea in the cytosol. Allantoate amidinohydrolase  reversible (EC 3.5.3.4), no gene assigned.
- ATP + Alpha-D-Ribose 5-phosphate <=> AMP + H+ + 5-Phospho-alpha-D-ribose 1-diphosphate in the cytosol. Phosphoribosylpyrophosphate synthetase (EC 2.7.6.1), encoded by YP_006375157.1 or YP_006377185.1.

ARG transport
- Ornithine [cytosol] + L-Arginine [extracellular space] <=> L-Arginine [cytosol] + Ornithine [extracellular space]. Arginine/ornithine antiporter, encoded by YP_006375163.1.

Alternate Carbon and Nitrogen source, Amines and Polyamines Metabolism
- Betaine aldehyde + H2O + NADP+ => Glycine betaine + 2 H+ + NADPH in the cytosol. Betaine-aldehyde dehydrogenase (EC 1.2.1.8), no gene assigned.
- H2O + Choline sulfate => Choline + H+ + Sulfate in the cytosol. CHOLINE-SULFATASE-RXN (EC 3.1.6.6), encoded by YP_006377568.1.

Other Amino Acid Metabolism
- Choline + NAD+ => Betaine aldehyde + H+ + NADH in the cytosol. Choline dehydrogenase (EC 1.1.1.1), encoded by YP_006377652.1.
- D-Alanine + H2O + O2 => Hydrogen peroxide + Ammonium + Pyruvate in the cytosol. D amino acid oxidase (EC 1.4.3.3), encoded by YP_006375111.1.

Membrane bioenergetics
- 4 H+ [cytosol] + 0.5 O2 [cytosol] + Menaquinol 7 [cytosol] => H2O [cytosol] + 4 H+ [extracellular space] + Menaquinone 7 [cytosol]. Menauinol oxidase  72 protons, no gene assigned.
- H+ + NADH + Menaquinone 7 => NAD+ + Menaquinol 7 in the cytosol. NADH dehydrogenase  Menaquinone 7  no proton, encoded by YP_006377284.1.

Purine metabolism
- ATP + Deoxyadenosine => ADP + DAMP + H+ in the cytosol. Deoxyadenosine kinase (EC 2.7.1.76), encoded by YP_006375070.1.
- ATP + IDP => ADP + ITP in the cytosol. Nucleoside diphosphate kinase  ATPIDP (EC 2.7.4.6), encoded by YP_006375247.1.

Folate biosynthesis
- Dihydroneopterin => Glycolaldehyde + 2 Amino 4 hydroxy 6 hydroxymethyl 7 8 dihydropteridine in the cytosol. Dihydroneopterin aldolase, no gene assigned.
- 4-Aminobenzoate + 2 Amino 4 hydroxy 6 hydroxymethyl 7 8 dihydropteridine => Dihydropteroate + H2O in the cytosol. Dihydropteroate synthase, no gene assigned.

Phenylacetyl-CoA pathway
- CoA + 2 H2O + 1,2-Dihydroxy-1,2-dihydrophenylacetyl-CoA => (3S)-3-Hydroxyadipyl-CoA + Acetyl-CoA + H+ + H2 in the cytosol. 1,2-Dihydroxy-1,2-dihydrophenylacetyl-CoA Hydratase/Isomerase/Ketothiolase complex, no gene assigned.

Fatty acid synthesis
- 3 H+ + Malonyl-[acyl-carrier protein] + 2 NADPH + Octadecanoyl-ACP (n-C18:0ACP) => Acyl carrier protein + CO2 + H2O + 2 NADP+ + Eicosanoyl-ACP (n-C20:0) in the cytosol. Fatty acid biosynthesis (n-C20:0), no gene assigned.

Glycine, serine and threonine metabolism
- Glycine + H+ + Lipoylprotein => CO2 + S Aminomethyldihydrolipoylprotein in the cytosol. Glycine-cleavage complex (EC 1.4.4.2), no gene assigned.

One carbon pool by folate
- 5,6,7,8-Tetrahydrofolate + S Aminomethyldihydrolipoylprotein => 5,10-Methylenetetrahydrofolate + Ammonium + Dihydrolipolprotein in the cytosol. Glycine cleavage complex (EC 2.1.2.10), no gene assigned.

Putative Transporters
- 4-Aminobutanoate [cytosol] + L-Glutamate [extracellular space] <=> L-Glutamate [cytosol] + 4-Aminobutanoate [extracellular space]. 4-aminobutyrate/glutamate antiport, encoded by YP_006374866.1.

DGLU transport
- H+ [extracellular space] + D-Glutamate [extracellular space] => D-Glutamate [cytosol] + H+ [cytosol]. D glutamate transport in via proton symport, no gene assigned.

Glyoxylate Metabolism
- ATP + (R)-Glycerate => 3-Phospho-D-glycerate + ADP + H+ in the cytosol. Glycerate kinase (EC 2.7.1.31), encoded by YP_006375259.1 or YP_006377261.1.

Glyoxylate and dicarboxylate metabolism
- Glycine + H2O + O2 => Glyoxylate + Hydrogen peroxide + Ammonium in the cytosol. Glycine oxidase (EC 1.4.3.19, 1.4.3.3), encoded by YP_006375111.1.

Calvin cycle/Pentose phosphate pathway
- (R)-S-Lactoylglutathione <=> Reduced glutathione + Methylglyoxal in the cytosol. Glyoxalase I; Ni-dependent (EC 4.4.1.5), encoded by YP_006376687.1.

Glutathione metabolism
- 2 Reduced glutathione + Hydrogen peroxide => Oxidized glutathione + 2 H2O in the cytosol. Glutathione peridoxase (EC 1.11.1.9), encoded by YP_006375075.1.

Transport, Outer Membrane
- 4-Hydroxyphenylacetate [extracellular space] <=> 4-Hydroxyphenylacetate [periplasm]. 4-hydroxyphenylacetate transport via diffusion (extracellular to periplasm), encoded by YP_006375994.1.

Central Metabolism
- Butanoyl-CoA <=> Isobutyryl-CoA in the cytosol. Isobutyryl-CoA mutase (EC 5.4.99.13), no gene assigned.
- Myo-Inositol + NAD+ => H+ + NADH + 2-Inosose in the cytosol. Inositol 2-dehydrogenase (EC 1.1.1.18), encoded by YP_006375804.1 or YP_006377263.1.

1 2 Propanediol Catabolism
- CoA + NAD+ + Propanal <=> H+ + NADH + Propanoyl-CoA in the cytosol. Methylmalonate-semialdehyde dehydrogenase (propanol) (EC 1.2.1.87), no gene assigned.

Wood Ljungadhl Pathway
- H+ + 5,10-Methylenetetrahydrofolate + 2 NADH + Ferredoxin (oxidized form 4:2) <=> 5-Methyltetrahydrofolate + 2 NAD+ + Ferredoxin (reduced form 4:2) in the cytosol. 5,10-methylenetetrahydrofolate reductase (Ferredoxin) Electron bifurcating, no gene assigned.

Redox Metabolism
- NADP+ + 2 Mycothiol (reduced) <=> H+ + NADPH + Mycothiol (oxidized - dimer) in the cytosol. MYCTR, no gene assigned.
- Oxidized glutathione + 2 Mycothiol (reduced) <=> 2 Reduced glutathione + Mycothiol (oxidized - dimer) in the cytosol. MYCTR2, no gene assigned.

Nicotinate and nicotinamide metabolism
- H+ + Nicotinate + 5-Phospho-alpha-D-ribose 1-diphosphate => Nicotinate D-ribonucleotide + Diphosphate in the cytosol. NAPRTase (EC 2.4.2.11), encoded by YP_006376952.1.

NAD Metabolism
- H2O + NMN => Phosphate + N Ribosylnicotinamide C11H15N2O5 in the cytosol. Nicotinamide ribonucleotide phosphohydrolase (EC 3.1.3.5), encoded by YP_006376819.1.
- Phosphate + N Ribosylnicotinamide C11H15N2O5 <=> H+ + Nicotinamide + Alpha-D-Ribose 1-phosphate in the cytosol. Purine nucleoside phosphorylase (EC 2.4.2.1), encoded by YP_006374652.1 or YP_006374653.1.

Biomass and maintenance functions
- ATP + H2O => ADP + H+ + Phosphate in the cytosol. Nucleoside-triphosphatase (ATP) (EC 3.6.4.9), encoded by YP_006376257.1 or YP_006377151.1 or YP_006377170.1.
- ATP + H2O => ADP + H+ + Phosphate in the cytosol. ATP maintenance requirement (EC 3.6.1.15, 3.6.1.3, 3.6.1.5), spontaneous (no gene).

Nitrite metabolism
- Nitrate + Reduced thioredoxin => H2O + Nitrite + Oxidized thioredoxin in the cytosol. NTRARz, encoded by YP_006376057.1.

Amino Acid Metabolism
- Glyceraldehyde 3-phosphate + L-Glutamine + Alpha-D-Ribose 5-phosphate => L-Glutamate + H+ + 3 H2O + Phosphate + Pyridoxal 5'-phosphate in the cytosol. Pyridoxal-5-phosphate synthase, no gene assigned.
- N2-Acetyl-L-ornithine + L-Glutamate <=> N-Acetyl-L-glutamate + Ornithine in the cytosol. Ornithine transacetylase (EC 2.3.1.35), encoded by YP_006375089.1.

TCA cycle
- ATP + Bicarbonate + Pyruvate => ADP + H+ + Oxaloacetate + Phosphate in the cytosol. Pyruvate carboxylase (EC 6.4.1.1), encoded by YP_006375841.1.
- NAD+ + Dihydrolipoamide => H+ + NADH + Lipoamide in the cytosol. Pyruvate dehydrogenase (dihydrolipoamide dehydrogenase) reversible (EC 1.8.1.4), encoded by YP_006375119.1 or YP_006375834.1.

Gluconeogenesis
- H+ + Pyruvate + Lipoamide => CO2 + S-Acetyldihydrolipoamide in the cytosol. Pyruvate dehydrogenase (lipoamide) (EC 1.2.4.1), encoded by YP_006375119.1.
- CoA + S-Acetyldihydrolipoamide <=> Acetyl-CoA + Dihydrolipoamide in the cytosol. Pyruvate dehydrogenase (dihydrolipoamide) reversible (EC 2.3.1.12), no gene assigned.

Phenylalanine metabolism
- H2 + O2 + Phenylacetyl-CoA => 1,2-Dihydroxy-1,2-dihydrophenylacetyl-CoA in the cytosol. Phenylacetyl-CoA oxygenase/reductase, no gene assigned.

Propanoate metabolism
- ATP + Bicarbonate + Propanoyl-CoA => ADP + H+ + (S)-Methylmalonyl-CoA + Phosphate in the cytosol. Propionyl-CoA carboxylase (EC 6.4.1.3), no gene assigned.

Respiration
- ATP + Diphosphate => ADP + Inorganic triphosphate in the cytosol. Polyphosphate kinase, no gene assigned.

Vitamins and Cofactor Biosynthesis
- D-4'-Phosphopantothenate + CTP + L-Cysteine => N-((R)-4-Phosphopantothenoyl)-L-cysteine + CDP + H+ + Phosphate in the cytosol. Phosphopantothenate-cysteine ligase (EC 6.3.2.5), encoded by YP_006375299.1 or YP_006375300.1.

Pyridoxine Metabolism
- 2 Hydrogen peroxide + Pyridoxamine => 2 H2O + Ammonium + 0.5 O2 + Pyridoxal in the cytosol. Pyridoxal oxidase (EC 1.4.3.5), no gene assigned.

Raffinose Metabolism
- H2O + Raffinose => D-Fructose + Melibiose in the cytosol. Raffinose hydrolyzing enzyme (EC 3.2.1.26), encoded by YP_006376397.1 or YP_006376406.1.

Alternate Carbon source
- H2O + Raffinose => D-Fructose + Melibiose in the periplasm. Raffinose hydrolase (EC 3.2.1.26), encoded by YP_006376397.1.

Pentose and glucuronate interconversions
- H+ [extracellular space] + Ribitol [extracellular space] => H+ [cytosol] + Ribitol [cytosol]. Ribitol transport in via proton symporter, no gene assigned.
- NAD+ + Ribitol <=> H+ + NADH + D-Ribulose in the cytosol. Ribitol dehydrogenase (EC 1.1.1.56), encoded by YP_006377228.1.

Secondary transporters
- H+ [extracellular space] + D-Sorbitol [extracellular space] => H+ [cytosol] + D-Sorbitol [cytosol]. D sorbitol transport in via proton symport, encoded by YP_006377081.1.

Oxidoreduction of electron transfer metabolites
- H+ + NADPH + Succinyl-CoA <=> CoA + NADP+ + Succinic semialdehyde in the cytosol. Succinyl-coA reductase (NADPH) (EC 1.2.1.76), no gene assigned.

SUCC transport
- ATP [cytosol] + H2O [cytosol] + Succinate [extracellular space] => ADP [cytosol] + H+ [cytosol] + Phosphate [cytosol] + Succinate [cytosol]. Succinate transport via ABC system, encoded by YP_006374812.1.

Phosphate and sulfur
- 4 H+ + 3 NADPH + Sulfite => 3 H2O + Hydrogen sulfide + 3 NADP+ in the cytosol. Sulfite reductase  NADPH2 (EC 1.8.1.2), encoded by YP_006375494.1.

Lipopolysaccharide biosynthesis
- DTDP-L-rhamnose + NADP+ <=> DTDP-4-dehydro-6-deoxy-L-mannose + H+ + NADPH in the cytosol. DTDP-4-dehydrorhamnose reductase (EC 1.1.1.133), encoded by YP_006375505.1.

Cofactor and Prosthetic Group Metabolism
- Hydrogen peroxide + Reduced thioredoxin => 2 H2O + Oxidized thioredoxin in the cytosol. Hydrogen peroxide reductase (thioredoxin) (EC 1.11.1.16), encoded by YP_006374851.1 and YP_006376057.1.

Glycine, serine, alanine, and threonine metabolism
- L-Allo-threonine => Acetaldehyde + Glycine in the cytosol. L-allo-Threonine Aldolase (EC 4.1.2.5), encoded by YP_006376894.1.
- L-Threonine => Acetaldehyde + Glycine in the cytosol. Threonine aldolase (EC 4.1.2.5), encoded by YP_006376894.1.

Nucleotide interconversion
- DUMP + Reduced FMN + 5,10-Methylenetetrahydrofolate => DTMP + FMN + 5,6,7,8-Tetrahydrofolate in the cytosol. TMDSf (EC 2.1.1.45), no gene assigned.

Tryptophan metabolism
- 2-Oxoglutarate + L-Tryptophan <=> L-Glutamate + Indolepyruvate in the cytosol. Tryptophan transaminase (EC 2.6.1.27), encoded by YP_006374704.1 or YP_006375830.1 or YP_006376691.1.

Sulfur metabolism
- 2 Reduced glutathione + Thiosulfate <=> Oxidized glutathione + Hydrogen sulfide + Sulfite in the cytosol. Thiosulfate Reductase (EC 2.8.1.3), no gene assigned.

Aminosugar metabolism
- H2O + UDP-N-acetyl-D-glucosamine => N-Acetyl-D-mannosamine + H+ + UDP in the cytosol. UDP-N-acetyl-D-glucosamine 2-epimerase (Hydrolysis) (EC 5.1.3.7), encoded by YP_006375523.1.